A KEGG organism pathway
Organism: Sphingobium sp. TA15 (Prokaryotes > Bacteria > Alphaproteobacteria > Sphingobium)
Derived from the reference map by orthology, which does not show that the pathway is active here.
Only part of this genome's gene assignments is listed here.

## Reaction sequence 1 (genes listed for only part of it)
1. D-Glyceraldehyde 3-phosphate + Pyruvate <=> 1-Deoxy-D-xylulose 5-phosphate. Reaction R05636.
2. 1-Deoxy-D-xylulose 5-phosphate => 2-C-Methyl-D-erythritol 4-phosphate. 2-C-Methyl-D-erythritol 4-phosphate + NADP+ <=> 1-Deoxy-D-xylulose 5-phosphate + NADPH + H+ (R05688, EC 1.1.1.267). Catalysed by 1-deoxy-D-xylulose-5-phosphate reductoisomerase: dxr (Sj15T_16860).
3. 2-C-Methyl-D-erythritol 4-phosphate => 4-(Cytidine 5'-diphospho)-2-C-methyl-D-erythritol. 2-C-Methyl-D-erythritol 4-phosphate + CTP <=> 4-(Cytidine 5'-diphospho)-2-C-methyl-D-erythritol + Diphosphate (R05633, EC 2.7.7.60). Catalysed by 2-C-methyl-D-erythritol 4-phosphate cytidylyltransferase / 2-C-methyl-D-erythritol 2,4-cyclodiphosphate synthase: ispDF (Sj15T_08220).
4. 4-(Cytidine 5'-diphospho)-2-C-methyl-D-erythritol => 2-Phospho-4-(cytidine 5'-diphospho)-2-C-methyl-D-erythritol. 4-(Cytidine 5'-diphospho)-2-C-methyl-D-erythritol + ATP <=> 2-Phospho-4-(cytidine 5'-diphospho)-2-C-methyl-D-erythritol + ADP (R05634, EC 2.7.1.148). Catalysed by 4-diphosphocytidyl-2-C-methyl-D-erythritol kinase: ispE (Sj15T_08770).
5. 2-Phospho-4-(cytidine 5'-diphospho)-2-C-methyl-D-erythritol => 2-C-Methyl-D-erythritol 2,4-cyclodiphosphate. 2-Phospho-4-(cytidine 5'-diphospho)-2-C-methyl-D-erythritol <=> 2-C-Methyl-D-erythritol 2,4-cyclodiphosphate + CMP (R05637, EC 4.6.1.12). Catalysed by 2-C-methyl-D-erythritol 4-phosphate cytidylyltransferase / 2-C-methyl-D-erythritol 2,4-cyclodiphosphate synthase: ispDF.
6. 2-C-Methyl-D-erythritol 2,4-cyclodiphosphate => 1-Hydroxy-2-methyl-2-butenyl 4-diphosphate. 2-C-Methyl-D-erythritol 2,4-cyclodiphosphate + 2 Reduced ferredoxin <=> 1-Hydroxy-2-methyl-2-butenyl 4-diphosphate + H2O + 2 Oxidized ferredoxin (R08689, EC 1.17.7.1). Catalysed by (E)-4-hydroxy-3-methylbut-2-enyl-diphosphate synthase: ispG (Sj15T_27370). Alternatively: 1-Hydroxy-2-methyl-2-butenyl 4-diphosphate + H2O + Oxidized flavodoxin <=> 2-C-Methyl-D-erythritol 2,4-cyclodiphosphate + Reduced flavodoxin (R10859, EC 1.17.7.3). Catalysed by (E)-4-hydroxy-3-methylbut-2-enyl-diphosphate synthase: ispG.
7. 1-Hydroxy-2-methyl-2-butenyl 4-diphosphate => Isopentenyl diphosphate. Reaction R05884.
8. Isopentenyl diphosphate <=> Dimethylallyl diphosphate. Reaction R01123.

## Reaction sequence 2 (genes listed for only part of it)
1. Dimethylallyl diphosphate + Isopentenyl diphosphate => Geranyl diphosphate. Dimethylallyl diphosphate + Isopentenyl diphosphate <=> Diphosphate + Geranyl diphosphate (R01658, EC 2.5.1.1). Catalysed by farnesyl diphosphate synthase: Sj15T_25720.
2. Geranyl diphosphate + Isopentenyl diphosphate => trans,trans-Farnesyl diphosphate. Geranyl diphosphate + Isopentenyl diphosphate <=> Diphosphate + trans,trans-Farnesyl diphosphate (R02003, EC 2.5.1.10). Catalysed by farnesyl diphosphate synthase: Sj15T_25720.
3. trans,trans-Farnesyl diphosphate + Isopentenyl diphosphate => Geranylgeranyl diphosphate. Reaction R02061.

## Further reactions
  Acetyl-CoA <=> Acetoacetyl-CoA. 2 Acetyl-CoA <=> CoA + Acetoacetyl-CoA (R00238, EC 2.3.1.9). Catalysed by acetyl-CoA C-acetyltransferase: thlA (Sj15T_40100).

Name of this pathway: Terpenoid backbone biosynthesis - Sphingobium sp. TA15
KEGG pathway spta00900
Class: Metabolism > Metabolism of terpenoids and polyketides

Terpenoids, also known as isoprenoids, are a large class of natural products consisting of isoprene (C5) units. There are two biosynthetic pathways, the mevalonate pathway and the non-mevalonate pathway or the MEP/DOXP pathway, for the terpenoid building blocks: isopentenyl diphosphate (IPP) and dimethylallyl diphosphate (DMAPP). The action of prenyltransferases then generates higher-order building blocks: geranyl diphosphate (GPP), farsenyl diphosphate (FPP), and geranylgeranyl diphosphate (GGPP), which are the precursors of monoterpenoids (C10), sesquiterpenoids (C15), and diterpenoids (C20), respectively. Condensation of these building blocks gives rise to the precursors of sterols (C30) and carotenoids (C40). The MEP/DOXP pathway is absent in higher animals and fungi, but in green plants the MEP/DOXP and mevalonate pathways co-exist in separate cellular compartments. The MEP/DOXP pathway, operating in the plastids, is responsible for the formation of essential oil monoterpenes and linalyl acetate, some sesquiterpenes, diterpenes, and carotenoids and phytol. The mevalonate pathway, operating in the cytosol, gives rise to triterpenes, sterols, and most sesquiterpenes.
